De Novo Triacylglycerol Biosynthesis TG(a-25:0/8:0/8:0) (PW148619)

Organism: Mus musculus
Category: Metabolic
Propagated by homology from PW039999

Reactions among these elements
1. Dihydroxyacetone phosphate + NADH => Glycerol 3-phosphate + NAD; catalyst: Glycerol-3-phosphate dehydrogenase [NAD(+)], cytoplasmic (Gpd1)
2. Anteisopentacosanoyl-CoA + Glycerol 3-phosphate => Coenzyme A + LysoPA(a-25:0/0:0); catalyst: Glycerol-3-phosphate acyltransferase (Gpam)
3. LysoPA(a-25:0/0:0) + Octanoyl-CoA => Coenzyme A + PA(a-25:0/8:0); catalyst: 1-Acyl-sn-glycerol-3-phosphate acyltransferase
4. PA(a-25:0/8:0) + Water => DG(a-25:0/8:0/0:0) + Phosphate; catalyst: Phosphatidate phosphatase
5. DG(a-25:0/8:0/0:0) + Octanoyl-CoA => TG(a-25:0/8:0/8:0) + Coenzyme A; catalyst: Diacylglycerol O-acyltransferase

Proteins
Glycerol-3-phosphate dehydrogenase [NAD(+)], cytoplasmic (Gpd1, P13707)

Metabolites
Anteisopentacosanoyl-CoA; Coenzyme A; DG(a-25:0/8:0/0:0); Dihydroxyacetone phosphate; Glycerol 3-phosphate; Hydrogen Ion; LysoPA(a-25:0/0:0); NAD; NADH; Octanoyl-CoA; PA(a-25:0/8:0); Phosphate; TG(a-25:0/8:0/8:0); Water

Summary
A triglyceride (TG, triacylglycerol, TAG, or triacylglyceride) is an ester derived from glycerol and three fatty acids. Triglycerides are the main constituents of body fat in humans and other animals, as well as vegetable fat. They are also present in the blood to enable the bidirectional transference of adipose fat and blood glucose from the liver, and are a major component of human skin oils. (Wikipedia) De novo biosynthesis of triglycerides is also known as the phosphatidic acid pathway, and it is mainly associated with the liver and adipose tissue. All membrane-localized enzymes are coloured dark green in the image. First, dihydroxyacetone phosphate (or glycerone phosphate) from glycolysis is used by the cytosolic enzyme glycerol-3-phosphate dehydrogenase [NAD(+)] to synthesize sn-glycerol 3-phosphate. Second, the mitochondrial outer membrane enzyme glycerol-3-phosphate acyltransferase esterifies an acyl-group to the sn-1 position of sn-glycerol 3-phosphate to form 1-acyl-sn-glycerol 3-phosphate (lysophosphatidic acid or LPA). The next three steps are localized to the endoplasmic reticulum membrane. The enzyme 1-acyl-sn-glycerol-3-phosphate acyltransferase converts LPA into phosphatidic acid (1,2-diacyl-sn-glycerol 3-phosphate) by esterifying an acyl-group to the sn-2 position of the glycerol backbone. Next, magnesium-dependent phosphatidate phosphatase catalyzes the conversion of phosphatidic acid into diacylglycerol. Last, the enzyme diacylglycerol O-acyltransferase synthesizes triacylglycerol from diacylglycerol and a fatty acyl-CoA.